Cardiolipin Biosynthesis CL(16:0/16:1(9Z)/18:1(9Z)/18:3(9Z,12Z,15Z)) (SMP0083491, PW084509)

Organism: Caenorhabditis elegans
Category: Metabolic

Summary:
Cardiolipin (CL) is an important component of the inner mitochondrial membrane where it constitutes about 20% of the total lipid composition. It is essential for the optimal function of numerous enzymes that are involved in mitochondrial energy metabolism (Wikipedia). Cardiolipin biosynthesis occurs mainly in the mitochondria, but there also exists an alternative synthesis route for CDP-diacylglycerol that takes place in the endoplasmic reticulum. This second route may supplement this pathway. All membrane-localized enzymes are coloured dark green in the image. First, dihydroxyacetone phosphate (or glycerone phosphate) from glycolysis is used by the cytosolic enzyme glycerol-3-phosphate dehydrogenase [NAD(+)] to synthesize sn-glycerol 3-phosphate. Second, the mitochondrial outer membrane enzyme glycerol-3-phosphate acyltransferase esterifies an acyl-group to the sn-1 position of sn-glycerol 3-phosphate to form 1-acyl-sn-glycerol 3-phosphate (lysophosphatidic acid or LPA). Third, the enzyme 1-acyl-sn-glycerol-3-phosphate acyltransferase converts LPA into phosphatidic acid (PA or 1,2-diacyl-sn-glycerol 3-phosphate) by esterifying an acyl-group to the sn-2 position of the glycerol backbone. PA is then transferred to the inner mitochondrial membrane to continue cardiolipin synthesis. Fourth, magnesium-dependent phosphatidate cytidylyltransferase catalyzes the conversion of PA into CDP-diacylglycerol. Fifth, CDP-diacylglycerol--glycerol-3-phosphate 3-phosphatidyltransferase synthesizes phosphatidylglycerophosphate (PGP). Sixth, phosphatidylglycerophosphatase and protein-tyrosine phosphatase dephosphorylates PGP to form phosphatidylglycerol (PG). Last, cardiolipin synthase catalyzes the synthesis of cardiolipin by transferring a phosphatidyl group from a second CDP-diacylglycerol to PG.

Steps:
1. NADH + Dihydroxyacetone phosphate + Hydrogen Ion => NAD + Glycerol 3-phosphate; enzyme: Glycerol-3-phosphate dehydrogenase [NAD(+)], cytoplasmic (gpdh-2)
2. Palmityl-CoA + Glycerol 3-phosphate => Coenzyme A + LPA(16:0/0:0); enzyme: Probable glycerol-3-phosphate acyltransferase, mitochondrial (acl-6)
3. LPA(16:0/0:0) + Palmitoleyl-CoA => Coenzyme A + PA(16:0/16:1(9Z)); enzyme: Putative 1-acyl-sn-glycerol-3-phosphate acyltransferase acl-1 (acl-1)
4. Transport: PA(16:0/16:1(9Z)) [Mitochondrial Outer Membrane] => PA(16:0/16:1(9Z)) [Mitochondrial Inner Membrane]
5. Cytidine triphosphate + PA(16:0/16:1(9Z)) => CDP-DG(16:0/16:1(9Z)) + Pyrophosphate; enzyme: Phosphatidate cytidylyltransferase (cdgs-1); EC 2.7.7.41
6. CDP-DG(16:0/16:1(9Z)) + Glycerol 3-phosphate => PGP(16:0/16:1(9Z)) + Cytidine monophosphate; enzyme: CDP-diacylglycerol--glycerol-3-phosphate 3-phosphatidyltransferase (pgs-1); EC 2.7.8.5
7. PGP(16:0/16:1(9Z)) + Water => PG(16:0/16:1(9Z)) + Phosphate; enzyme: Uncharacterized protein (F13D11.3)
8. PG(16:0/16:1(9Z)) + CDP-DG(18:1(9Z)/18:3(9Z,12Z,15Z)) => Cytidine monophosphate + CL(16:0/16:1(9Z)/18:1(9Z)/18:3(9Z,12Z,15Z)); enzyme: Probable cardiolipin synthase (CMP-forming) (crls-1)

Linked pathways:
Glycolysis via Dihydroxyacetone phosphate

Proteins:
Probable glycerol-3-phosphate dehydrogenase 2 (gpdh-2, P34517); Probable cardiolipin synthase (CMP-forming) (crls-1, O01916); Uncharacterized protein (F13D11.3, Q19388); CDP-diacylglycerol--glycerol-3-phosphate 3-phosphatidyltransferase (pgs-1, Q9BL79); Phosphatidate cytidylyltransferase (cdgs-1, P53439); Putative 1-acyl-sn-glycerol-3-phosphate acyltransferase acl-1 (acl-1, Q93841); Probable glycerol-3-phosphate acyltransferase, mitochondrial (acl-6, Q22949)

Metabolites:
CDP-DG(16:0/16:1(9Z)); CDP-DG(18:1(9Z)/18:3(9Z,12Z,15Z)); CL(16:0/16:1(9Z)/18:1(9Z)/18:3(9Z,12Z,15Z)); Coenzyme A; Cytidine monophosphate; Cytidine triphosphate; Dihydroxyacetone phosphate; Glycerol 3-phosphate; Hydrogen Ion; LPA(16:0/0:0); NAD; NADH; PA(16:0/16:1(9Z)); PG(16:0/16:1(9Z)); PGP(16:0/16:1(9Z)); Palmitoleyl-CoA; Palmityl-CoA; Phosphate; Pyrophosphate; Water